One subsystem of AGORA2 Escherichia coli KTE191, a genome-scale metabolic model of Escherichia coli KTE191, version 2.01: 1138 reactions (part 5 of 6).

reaction | equation | compartment | EC | gene rule | PMID
3-(n-Morpholino)Propanesulfonic Acid diffusion extracellular to periplasm | 3-(n-Morpholino)Propanesulfonic Acid [extracellular space] ⇌ 3-(n-Morpholino)Propanesulfonic Acid [periplasm] | several | - | - | -
MOPS transport via ABC system, periplasmatic | ATP [cytosol] + H2O [cytosol] + 3-(n-Morpholino)Propanesulfonic Acid [periplasm] → ADP [cytosol] + H+ [cytosol] + 3-(n-Morpholino)Propanesulfonic Acid [cytosol] + phosphate [cytosol] | several | - | - | -
Menaquinone 7 secretion, periplasmatic | Menaquinone 7 [cytosol] → Menaquinone 7 [periplasm] | several | - | - | -
Menaquinone 7 diffusion extracellular to periplasm | Menaquinone 7 [extracellular space] ⇌ Menaquinone 7 [periplasm] | several | - | - | -
Morphine 3-Glucuronide diffusion extracellular to periplasm | Morphine 3-Glucuronide [extracellular space] ⇌ Morphine 3-Glucuronide [periplasm] | several | - | - | -
Glucuronate transport in via proton symport Morphine 3-Glucuronide, periplasmatic | H+ [periplasm] + Morphine 3-Glucuronide [periplasm] → H+ [cytosol] + Morphine 3-Glucuronide [cytosol] | several | - | - | -
Morphine 6-Glucuronide diffusion extracellular to periplasm | Morphine 6-Glucuronide [extracellular space] ⇌ Morphine 6-Glucuronide [periplasm] | several | - | - | -
Glucuronate transport in via proton symport Morphine 6-Glucuronide, periplasmatic | H+ [periplasm] + Morphine 6-Glucuronide [periplasm] → H+ [cytosol] + Morphine 6-Glucuronide [cytosol] | several | - | - | -
beta-glucuronidase reaction product export Morphine, periplasmatic | Morphine [cytosol] → Morphine [periplasm] | several | - | - | -
Morphine diffusion extracellular to periplasm | Morphine [extracellular space] ⇌ Morphine [periplasm] | several | - | - | -
methanesulfonate diffusion extracellular to periplasm | methanesulfonate [extracellular space] ⇌ methanesulfonate [periplasm] | several | - | - | -
methanesulfonate transport via ABC system (periplasm), periplasmatic | ATP [cytosol] + H2O [cytosol] + methanesulfonate [periplasm] → ADP [cytosol] + H+ [cytosol] + methanesulfonate [cytosol] + phosphate [cytosol] | several | - | - | -
Transport of Thf, Extracellular , periplasmatic | 5-Methyltetrahydrofolate [cytosol] → 5-Methyltetrahydrofolate [periplasm] | several | - | - | -
Metronidazole Beta-D-Glucuronide diffusion extracellular to periplasm | Metronidazole Beta-D-Glucuronide [extracellular space] ⇌ Metronidazole Beta-D-Glucuronide [periplasm] | several | - | - | -
Glucuronate transport in via proton symport Metronidazole Beta-D-Glucuronide, periplasmatic | H+ [periplasm] + Metronidazole Beta-D-Glucuronide [periplasm] → H+ [cytosol] + Metronidazole Beta-D-Glucuronide [cytosol] | several | - | - | -
beta-glucuronidase reaction product export Metronidazole, periplasmatic | Metronidazole [cytosol] → Metronidazole [periplasm] | several | - | - | -
Metronidazole diffusion extracellular to periplasm | Metronidazole [extracellular space] ⇌ Metronidazole [periplasm] | several | - | - | -
Sodium diffusion extracellular to periplasm | Sodium [extracellular space] ⇌ Sodium [periplasm] | several | - | - | -
Nicotinic acid transport by proton symport reversible, periplasmatic | H+ [cytosol] + Nicotinate [cytosol] ⇌ H+ [periplasm] + Nicotinate [periplasm] | several | - | - | -
Nicotinate diffusion extracellular to periplasm | Nicotinate [extracellular space] ⇌ Nicotinate [periplasm] | several | - | - | -
Sodium Proton Antiporter (H:Na Is 1:1), periplasmatic | H+ [periplasm] + Sodium [cytosol] ⇌ H+ [cytosol] + Sodium [periplasm] | several | - | - | -
Nicotinamide transport by proton symport reversible, periplasmatic | H+ [cytosol] + Nicotinamide [cytosol] ⇌ H+ [periplasm] + Nicotinamide [periplasm] | several | - | - | -
Nicotinamide diffusion extracellular to periplasm | Nicotinamide [extracellular space] ⇌ Nicotinamide [periplasm] | several | - | - | -
Transport of Ammonium ion, periplasmatic | Ammonium [periplasm] ⇌ Ammonium [cytosol] | several | - | - | -
Ammonium diffusion extracellular to periplasm | Ammonium [extracellular space] ⇌ Ammonium [periplasm] | several | - | - | -
NMN diffusion extracellular to periplasm | NMN [extracellular space] ⇌ NMN [periplasm] | several | - | - | -
NMN permease, periplasmatic | NMN [periplasm] → NMN [cytosol] | several | - | - | -
Nitrite diffusion extracellular to periplasm | Nitrite [extracellular space] ⇌ Nitrite [periplasm] | several | - | - | -
nitrite transport in via proton symport, irreversible, periplasmatic | H+ [periplasm] + Nitrite [periplasm] → H+ [cytosol] + Nitrite [cytosol] | several | - | - | -
nitrate transport in via nitrite antiport, periplasmatic | Nitrite [cytosol] + Nitrate [periplasm] → Nitrite [periplasm] + Nitrate [cytosol] | several | - | - | -
Nitrate diffusion extracellular to periplasm | Nitrate [extracellular space] ⇌ Nitrate [periplasm] | several | - | - | -
nitrate transport via ABC system, periplasmatic | ATP [cytosol] + H2O [cytosol] + Nitrate [periplasm] → ADP [cytosol] + H+ [cytosol] + Nitrate [cytosol] + phosphate [cytosol] | several | 3.6.3.26 | - | -
nitrate transport in via proton symport, periplasmatic | H+ [periplasm] + Nitrate [periplasm] → H+ [cytosol] + Nitrate [cytosol] | several | - | - | -
Nisoldipine (M5) Glucuronide diffusion extracellular to periplasm | Nisoldipine (M5) Glucuronide [extracellular space] ⇌ Nisoldipine (M5) Glucuronide [periplasm] | several | - | - | -
Glucuronate transport in via proton symport Nisoldipine (M5) Glucuronide, periplasmatic | H+ [periplasm] + Nisoldipine (M5) Glucuronide [periplasm] → H+ [cytosol] + Nisoldipine (M5) Glucuronide [cytosol] | several | - | - | -
beta-glucuronidase reaction product export Nisoldipine (M5), periplasmatic | Nisoldipine (M5) [cytosol] → Nisoldipine (M5) [periplasm] | several | - | - | -
Nisoldipine (M5) diffusion extracellular to periplasm | Nisoldipine (M5) [extracellular space] ⇌ Nisoldipine (M5) [periplasm] | several | - | - | -
Norverapamil Glucuronide diffusion extracellular to periplasm | Norverapamil Glucuronide [extracellular space] ⇌ Norverapamil Glucuronide [periplasm] | several | - | - | -
Glucuronate transport in via proton symport Norverapamil Glucuronide, periplasmatic | H+ [periplasm] + Norverapamil Glucuronide [periplasm] → H+ [cytosol] + Norverapamil Glucuronide [cytosol] | several | - | - | -
Norverapamil diffusion extracellular to periplasm | Norverapamil [extracellular space] ⇌ Norverapamil [periplasm] | several | - | - | -
N-Hydroxylated Phenacetin Glucuronide diffusion extracellular to periplasm | N-Hydroxylated Phenacetin Glucuronide [extracellular space] ⇌ N-Hydroxylated Phenacetin Glucuronide [periplasm] | several | - | - | -
Glucuronate transport in via proton symport N-Hydroxylated Phenacetin Glucuronide, periplasmatic | N-Hydroxylated Phenacetin Glucuronide [periplasm] + H+ [periplasm] → N-Hydroxylated Phenacetin Glucuronide [cytosol] + H+ [cytosol] | several | - | - | -
beta-glucuronidase reaction product export N-Hydroxylated Phenacetin, periplasmatic | N-Hydroxylated Phenacetin [cytosol] → N-Hydroxylated Phenacetin [periplasm] | several | - | - | -
N-Hydroxylated Phenacetin diffusion extracellular to periplasm | N-Hydroxylated Phenacetin [extracellular space] ⇌ N-Hydroxylated Phenacetin [periplasm] | several | - | - | -
O2 transport in via diffusion, periplasmatic | O2 [periplasm] → O2 [cytosol] | several | - | - | -
O2 diffusion extracellular to periplasm | O2 [extracellular space] ⇌ O2 [periplasm] | several | - | - | -
octadecanoate (n-C18:0) diffusion extracellular to periplasm | octadecanoate (n-C18:0) [extracellular space] ⇌ octadecanoate (n-C18:0) [periplasm] | several | - | - | -
Octadecanoate transport via proton symport, periplasmatic | H+ [periplasm] + octadecanoate (n-C18:0) [periplasm] → H+ [cytosol] + octadecanoate (n-C18:0) [cytosol] | several | - | - | -
O-Desmethylepigalantamine Glucuronide diffusion extracellular to periplasm | O-Desmethylepigalantamine Glucuronide [extracellular space] ⇌ O-Desmethylepigalantamine Glucuronide [periplasm] | several | - | - | -
Glucuronate transport in via proton symport O-Desmethylepigalantamine Glucuronide, periplasmatic | H+ [periplasm] + O-Desmethylepigalantamine Glucuronide [periplasm] → H+ [cytosol] + O-Desmethylepigalantamine Glucuronide [cytosol] | several | - | - | -
beta-glucuronidase reaction product export O-Desmethylepigalantamine, periplasmatic | O-Desmethylepigalantamine [cytosol] → O-Desmethylepigalantamine [periplasm] | several | - | - | -
O-Desmethylepigalantamine diffusion extracellular to periplasm | O-Desmethylepigalantamine [extracellular space] ⇌ O-Desmethylepigalantamine [periplasm] | several | - | - | -
O-Desmethylgalantamine Glucuronide diffusion extracellular to periplasm | O-Desmethylgalantamine Glucuronide [extracellular space] ⇌ O-Desmethylgalantamine Glucuronide [periplasm] | several | - | - | -
Glucuronate transport in via proton symport O-Desmethylgalantamine Glucuronide, periplasmatic | H+ [periplasm] + O-Desmethylgalantamine Glucuronide [periplasm] → H+ [cytosol] + O-Desmethylgalantamine Glucuronide [cytosol] | several | - | - | -
beta-glucuronidase reaction product export O-Desmethylgalantamine, periplasmatic | O-Desmethylgalantamine [cytosol] → O-Desmethylgalantamine [periplasm] | several | - | - | -
O-Desmethylgalantamine diffusion extracellular to periplasm | O-Desmethylgalantamine [extracellular space] ⇌ O-Desmethylgalantamine [periplasm] | several | - | - | -
Etravarine Monohydroxylated Glucuronide (M7) diffusion extracellular to periplasm | Etravarine Monohydroxylated Glucuronide (M7) [extracellular space] ⇌ Etravarine Monohydroxylated Glucuronide (M7) [periplasm] | several | - | - | -
Glucuronate transport in via proton symport Etravarine Monohydroxylated Glucuronide (M7), periplasmatic | H+ [periplasm] + Etravarine Monohydroxylated Glucuronide (M7) [periplasm] → H+ [cytosol] + Etravarine Monohydroxylated Glucuronide (M7) [cytosol] | several | - | - | -
beta-glucuronidase reaction product export Etravarine Monohydroxylated (M1  M2  M3), periplasmatic | Etravarine Monohydroxylated (M1, M2, M3) [cytosol] → Etravarine Monohydroxylated (M1, M2, M3) [periplasm] | several | - | - | -
Etravarine Monohydroxylated (M1, M2, M3) diffusion extracellular to periplasm | Etravarine Monohydroxylated (M1, M2, M3) [extracellular space] ⇌ Etravarine Monohydroxylated (M1, M2, M3) [periplasm] | several | - | - | -
Phenobarbital O-Glucuronide diffusion extracellular to periplasm | Phenobarbital O-Glucuronide [extracellular space] ⇌ Phenobarbital O-Glucuronide [periplasm] | several | - | - | -
Glucuronate transport in via proton symport Phenobarbital O-Glucuronide, periplasmatic | H+ [periplasm] + Phenobarbital O-Glucuronide [periplasm] → H+ [cytosol] + Phenobarbital O-Glucuronide [cytosol] | several | - | - | -
beta-glucuronidase reaction product export P-Hydroxyphenobarbital, periplasmatic | P-Hydroxyphenobarbital [cytosol] → P-Hydroxyphenobarbital [periplasm] | several | - | - | -
P-Hydroxyphenobarbital diffusion extracellular to periplasm | P-Hydroxyphenobarbital [extracellular space] ⇌ P-Hydroxyphenobarbital [periplasm] | several | - | - | -
Oxalate secretion by diffusion, periplasmatic | oxalate(2-) [cytosol] → oxalate(2-) [periplasm] | several | - | - | -
oxalate(2-) diffusion extracellular to periplasm | oxalate(2-) [extracellular space] ⇌ oxalate(2-) [periplasm] | several | - | - | -
phenylacetate diffusion extracellular to periplasm | phenylacetate [extracellular space] ⇌ phenylacetate [periplasm] | several | - | - | -
phenylacetate transport in via proton symporter, periplasmatic | H+ [periplasm] + phenylacetate [periplasm] ⇌ H+ [cytosol] + phenylacetate [cytosol] | several | - | - | -
Lead diffusion extracellular to periplasm | Lead [extracellular space] ⇌ Lead [periplasm] | several | - | - | -
Lead (Pb+2) ABC transporter, periplasmatic | ATP [cytosol] + H2O [cytosol] + Lead [cytosol] → ADP [cytosol] + H+ [cytosol] + Lead [periplasm] + phosphate [cytosol] | several | - | - | -
p-Cresol diffusion extracellular to periplasm | p-Cresol [extracellular space] ⇌ p-Cresol [periplasm] | several | - | - | -
p-cresol transport via proton symport, periplasmatic | H+ [periplasm] + p-Cresol [periplasm] ⇌ H+ [cytosol] + p-Cresol [cytosol] | several | - | - | -
Protoheme diffusion extracellular to periplasm | Protoheme [extracellular space] ⇌ Protoheme [periplasm] | several | - | - | -
Heme transport via ABC system, periplasmatic | ATP [cytosol] + H2O [cytosol] + Protoheme [periplasm] → ADP [cytosol] + H+ [cytosol] + Protoheme [cytosol] + phosphate [cytosol] | several | - | - | -
L-phenylalanine diffusion extracellular to periplasm | L-phenylalanine [extracellular space] ⇌ L-phenylalanine [periplasm] | several | - | - | -
L-phenylalanine transport via proton symport, periplasmatic | H+ [periplasm] + L-phenylalanine [periplasm] → H+ [cytosol] + L-phenylalanine [cytosol] | several | - | - | -
Transport of L-Phenylalanine  via Diffusion, periplasmatic | L-phenylalanine [periplasm] ⇌ L-phenylalanine [cytosol] | several | - | - | -
3-(3-Hydroxyphenyl)Propionate Glucuronide diffusion extracellular to periplasm | 3-(3-Hydroxyphenyl)Propionate Glucuronide [extracellular space] ⇌ 3-(3-Hydroxyphenyl)Propionate Glucuronide [periplasm] | several | - | - | -
Glucuronate transport in via proton symport 3-(3-Hydroxyphenyl)Propionate Glucuronide, periplasmatic | H+ [periplasm] + 3-(3-Hydroxyphenyl)Propionate Glucuronide [periplasm] → H+ [cytosol] + 3-(3-Hydroxyphenyl)Propionate Glucuronide [cytosol] | several | - | - | -
beta-glucuronidase reaction product export 3-(3-hydroxyphenyl)propionate, periplasmatic | p-hydroxyphenylpropionic acid [cytosol] → p-hydroxyphenylpropionic acid [periplasm] | several | - | - | -
p-hydroxyphenylpropionic acid diffusion extracellular to periplasm | p-hydroxyphenylpropionic acid [extracellular space] ⇌ p-hydroxyphenylpropionic acid [periplasm] | several | - | - | -
Phenacetin Glucuronide diffusion extracellular to periplasm | Phenacetin Glucuronide [extracellular space] ⇌ Phenacetin Glucuronide [periplasm] | several | - | - | -
Glucuronate transport in via proton symport Phenacetin Glucuronide, periplasmatic | H+ [periplasm] + Phenacetin Glucuronide [periplasm] → H+ [cytosol] + Phenacetin Glucuronide [cytosol] | several | - | - | -
Pimelate diffusion extracellular to periplasm | Pimelate [extracellular space] ⇌ Pimelate [periplasm] | several | - | - | -
pimelate transport via diffusion, reversible, periplasmatic | Pimelate [periplasm] ⇌ Pimelate [cytosol] | several | - | - | -
phosphate transport via ABC system, periplasmatic | ATP [cytosol] + H2O [cytosol] + phosphate [periplasm] → ADP [cytosol] + H+ [cytosol] + 2 phosphate [cytosol] | several | - | - | -
PIt6b irreversible, periplasmatic | H+ [periplasm] + phosphate [periplasm] → H+ [cytosol] + phosphate [cytosol] | several | - | - | -
PIt7ir, periplasmatic | 3 Sodium [periplasm] + phosphate [periplasm] → 3 Sodium [cytosol] + phosphate [cytosol] | several | - | - | -
hydrogenphosphate diffusion extracellular to periplasm | phosphate [extracellular space] ⇌ phosphate [periplasm] | several | - | - | -
(R)-Pantothenate diffusion extracellular to periplasm | (R)-Pantothenate [extracellular space] ⇌ (R)-Pantothenate [periplasm] | several | - | - | -
Pantothenate sodium symporter, periplasmatic | Sodium [periplasm] + (R)-Pantothenate [periplasm] → Sodium [cytosol] + (R)-Pantothenate [cytosol] | several | - | - | -
Propionate transport via proton symport reversible, periplasmatic | H+ [cytosol] + Propionate [cytosol] ⇌ H+ [periplasm] + Propionate [periplasm] | several | - | - | -
propionate diffusion extracellular to periplasm | Propionate [extracellular space] ⇌ Propionate [periplasm] | several | - | - | -
Diphosphate exporter, periplasmatic | Diphosphate [cytosol] → Diphosphate [periplasm] | several | - | - | -
Diphosphate diffusion extracellular to periplasm | Diphosphate [extracellular space] ⇌ Diphosphate [periplasm] | several | - | - | -
Phenylpropanoate diffusion extracellular to periplasm | Phenylpropanoate [extracellular space] ⇌ Phenylpropanoate [periplasm] | several | - | - | -
3-phenylpropionate transport via proton symport, reversible, periplasmatic | H+ [periplasm] + Phenylpropanoate [periplasm] ⇌ H+ [cytosol] + Phenylpropanoate [cytosol] | several | - | - | -
Probenecid Acyl Beta-D-Glucuronide diffusion extracellular to periplasm | Probenecid Acyl Beta-D-Glucuronide [extracellular space] ⇌ Probenecid Acyl Beta-D-Glucuronide [periplasm] | several | - | - | -
Glucuronate transport in via proton symport Probenecid Acyl Beta-D-Glucuronide, periplasmatic | H+ [periplasm] + Probenecid Acyl Beta-D-Glucuronide [periplasm] → H+ [cytosol] + Probenecid Acyl Beta-D-Glucuronide [cytosol] | several | - | - | -
beta-glucuronidase reaction product export Probenecid, periplasmatic | Probenecid [cytosol] → Probenecid [periplasm] | several | - | - | -
Probenecid diffusion extracellular to periplasm | Probenecid [extracellular space] ⇌ Probenecid [periplasm] | several | - | - | -
Prontosil Glucuronide diffusion extracellular to periplasm | Prontosil Glucuronide [extracellular space] ⇌ Prontosil Glucuronide [periplasm] | several | - | - | -
Glucuronate transport in via proton symport Prontosil Glucuronide, periplasmatic | H+ [periplasm] + Prontosil Glucuronide [periplasm] → H+ [cytosol] + Prontosil Glucuronide [cytosol] | several | - | - | -
beta-glucuronidase reaction product export Prontosil, periplasmatic | Prontosil [cytosol] → Prontosil [periplasm] | several | - | - | -
Prontosil diffusion extracellular to periplasm | Prontosil [extracellular space] ⇌ Prontosil [periplasm] | several | - | - | -
Propranolol Glucuronide diffusion extracellular to periplasm | Propranolol Glucuronide [extracellular space] ⇌ Propranolol Glucuronide [periplasm] | several | - | - | -
Glucuronate transport in via proton symport Propranolol Glucuronide, periplasmatic | H+ [periplasm] + Propranolol Glucuronide [periplasm] → H+ [cytosol] + Propranolol Glucuronide [cytosol] | several | - | - | -
beta-glucuronidase reaction product export Propranolol, periplasmatic | Propranolol [cytosol] → Propranolol [periplasm] | several | - | - | -
Propranolol diffusion extracellular to periplasm | Propranolol [extracellular space] ⇌ Propranolol [periplasm] | several | - | - | -
L-proline diffusion extracellular to periplasm | L-proline [extracellular space] ⇌ L-proline [periplasm] | several | - | - | -
Transport of Proline via Pat4, periplasmatic | L-proline [periplasm] ⇌ L-proline [cytosol] | several | - | - | -
L-proline transport via ABC system, periplasmatic | ATP [cytosol] + H2O [cytosol] + L-proline [periplasm] → ADP [cytosol] + H+ [cytosol] + phosphate [cytosol] + L-proline [cytosol] | several | - | - | -
L proline transport in via proton symport, periplasmatic | H+ [periplasm] + L-proline [periplasm] → H+ [cytosol] + L-proline [cytosol] | several | - | - | -
Na+/Proline-L Symporter, periplasmatic | Sodium [periplasm] + L-proline [periplasm] → Sodium [cytosol] + L-proline [cytosol] | several | - | - | -
Paroxetine Mii Glucuronide diffusion extracellular to periplasm | Paroxetine Mii Glucuronide [extracellular space] ⇌ Paroxetine Mii Glucuronide [periplasm] | several | - | - | -
Glucuronate transport in via proton symport Paroxetine Mii Glucuronide, periplasmatic | H+ [periplasm] + Paroxetine Mii Glucuronide [periplasm] → H+ [cytosol] + Paroxetine Mii Glucuronide [cytosol] | several | - | - | -
beta-glucuronidase reaction product export Paroxetine Mii, periplasmatic | Paroxetine Mii [cytosol] → Paroxetine Mii [periplasm] | several | - | - | -
Paroxetine Mii diffusion extracellular to periplasm | Paroxetine Mii [extracellular space] ⇌ Paroxetine Mii [periplasm] | several | - | - | -
Paroxetine Mi Glucuronide diffusion extracellular to periplasm | Paroxetine Mi Glucuronide [extracellular space] ⇌ Paroxetine Mi Glucuronide [periplasm] | several | - | - | -
Glucuronate transport in via proton symport Paroxetine Mi Glucuronide, periplasmatic | H+ [periplasm] + Paroxetine Mi Glucuronide [periplasm] → H+ [cytosol] + Paroxetine Mi Glucuronide [cytosol] | several | - | - | -
beta-glucuronidase reaction product export Paroxetine Mi, periplasmatic | Paroxetine Mi [cytosol] → Paroxetine Mi [periplasm] | several | - | - | -
Paroxetine Mi diffusion extracellular to periplasm | Paroxetine Mi [extracellular space] ⇌ Paroxetine Mi [periplasm] | several | - | - | -
pitavastatin-glucuronide diffusion extracellular to periplasm | pitavastatin-glucuronide [extracellular space] ⇌ pitavastatin-glucuronide [periplasm] | several | - | - | -
Glucuronate transport in via proton symport pitavastatin-glucuronide, periplasmatic | H+ [periplasm] + pitavastatin-glucuronide [periplasm] → H+ [cytosol] + pitavastatin-glucuronide [cytosol] | several | - | - | -
beta-glucuronidase reaction product export pitavastatin, periplasmatic | pitavastatin [cytosol] → pitavastatin [periplasm] | several | - | - | -
pitavastatin diffusion extracellular to periplasm | pitavastatin [extracellular space] ⇌ pitavastatin [periplasm] | several | - | - | -
pravastatin glucuronide diffusion extracellular to periplasm | pravastatin glucuronide [extracellular space] ⇌ pravastatin glucuronide [periplasm] | several | - | - | -
Glucuronate transport in via proton symport pravastatin glucuronide, periplasmatic | H+ [periplasm] + pravastatin glucuronide [periplasm] → H+ [cytosol] + pravastatin glucuronide [cytosol] | several | - | - | -
beta-glucuronidase reaction product export pravastatin, periplasmatic | pravastatin [cytosol] → pravastatin [periplasm] | several | - | - | -
pravastatin diffusion extracellular to periplasm | pravastatin [extracellular space] ⇌ pravastatin [periplasm] | several | - | - | -
Pyridoxamine diffusion extracellular to periplasm | Pyridoxamine [extracellular space] ⇌ Pyridoxamine [periplasm] | several | - | - | -
Pyridoxamine transport via ECF transporter, periplasmatic | ATP [cytosol] + H2O [cytosol] + Pyridoxamine [periplasm] → ADP [cytosol] + H+ [cytosol] + phosphate [cytosol] + Pyridoxamine [cytosol] | several | - | - | -
Pyridoxine diffusion extracellular to periplasm | Pyridoxine [extracellular space] ⇌ Pyridoxine [periplasm] | several | - | - | -
Pyridoxine transport via ECF transporter, periplasmatic | ATP [cytosol] + H2O [cytosol] + Pyridoxine [periplasm] → ADP [cytosol] + H+ [cytosol] + phosphate [cytosol] + Pyridoxine [cytosol] | several | - | - | -
Pyridoxal diffusion extracellular to periplasm | Pyridoxal [extracellular space] ⇌ Pyridoxal [periplasm] | several | - | - | -
Pyridoxal transport via ECF transporter, periplasmatic | ATP [cytosol] + H2O [cytosol] + Pyridoxal [periplasm] → ADP [cytosol] + H+ [cytosol] + phosphate [cytosol] + Pyridoxal [cytosol] | several | - | - | -
Lactam N-Glucuronide Of R406 diffusion extracellular to periplasm | Lactam N-Glucuronide Of R406 [extracellular space] ⇌ Lactam N-Glucuronide Of R406 [periplasm] | several | - | - | -
Glucuronate transport in via proton symport Lactam N-Glucuronide Of R406, periplasmatic | H+ [periplasm] + Lactam N-Glucuronide Of R406 [periplasm] → H+ [cytosol] + Lactam N-Glucuronide Of R406 [cytosol] | several | - | - | -
beta-glucuronidase reaction product export R406, periplasmatic | R406 [cytosol] → R406 [periplasm] | several | - | - | -
R406 diffusion extracellular to periplasm | R406 [extracellular space] ⇌ R406 [periplasm] | several | - | - | -
Glucuronide R529 diffusion extracellular to periplasm | Glucuronide R529 [extracellular space] ⇌ Glucuronide R529 [periplasm] | several | - | - | -
Glucuronate transport in via proton symport Glucuronide R529, periplasmatic | H+ [periplasm] + Glucuronide R529 [periplasm] → H+ [cytosol] + Glucuronide R529 [cytosol] | several | - | - | -
beta-glucuronidase reaction product export R529, periplasmatic | R529 [cytosol] → R529 [periplasm] | several | - | - | -
R529 diffusion extracellular to periplasm | R529 [extracellular space] ⇌ R529 [periplasm] | several | - | - | -
R788 (Fostamatinib) diffusion extracellular to periplasm | R788 (Fostamatinib) [extracellular space] ⇌ R788 (Fostamatinib) [periplasm] | several | - | - | -
regorafenib-N-?î?Ö-glucuronide diffusion extracellular to periplasm | regorafenib-N-ß-glucuronide [extracellular space] ⇌ regorafenib-N-ß-glucuronide [periplasm] | several | - | - | -
Glucuronate transport in via proton symport regorafenib-glucuronide, periplasmatic | H+ [periplasm] + regorafenib-N-ß-glucuronide [periplasm] → H+ [cytosol] + regorafenib-N-ß-glucuronide [cytosol] | several | - | - | -
beta-glucuronidase reaction product export regorafenib, periplasmatic | Regorafenib [cytosol] → Regorafenib [periplasm] | several | - | - | -
Regorafenib diffusion extracellular to periplasm | Regorafenib [extracellular space] ⇌ Regorafenib [periplasm] | several | - | - | -
Repaglinide Acyl-Beta-D-Glucuronide diffusion extracellular to periplasm | Repaglinide Acyl-Beta-D-Glucuronide [extracellular space] ⇌ Repaglinide Acyl-Beta-D-Glucuronide [periplasm] | several | - | - | -
Glucuronate transport in via proton symport Repaglinide Acyl-Beta-D-Glucuronide, periplasmatic | H+ [periplasm] + Repaglinide Acyl-Beta-D-Glucuronide [periplasm] → H+ [cytosol] + Repaglinide Acyl-Beta-D-Glucuronide [cytosol] | several | - | - | -
beta-glucuronidase reaction product export Repaglinide, periplasmatic | Repaglinide [cytosol] → Repaglinide [periplasm] | several | - | - | -
Repaglinide diffusion extracellular to periplasm | Repaglinide [extracellular space] ⇌ Repaglinide [periplasm] | several | - | - | -
Riboflavin diffusion extracellular to periplasm | Riboflavin [extracellular space] ⇌ Riboflavin [periplasm] | several | - | - | -
riboflavin transport in via proton symport reversible, periplasmatic | H+ [periplasm] + Riboflavin [periplasm] ⇌ H+ [cytosol] + Riboflavin [cytosol] | several | - | - | -
D-ribose diffusion extracellular to periplasm | D-ribose [extracellular space] ⇌ D-ribose [periplasm] | several | - | - | -
D-ribose transport via ABC system, periplasmatic | ATP [cytosol] + H2O [cytosol] + D-ribose [periplasm] → ADP [cytosol] + H+ [cytosol] + phosphate [cytosol] + D-ribose [cytosol] | several | 3.6.3.17 | - | -
D-ribose transport out via ABC system, periplasmatic | ATP [cytosol] + H2O [cytosol] + D-ribose [cytosol] → ADP [cytosol] + H+ [cytosol] + phosphate [cytosol] + D-ribose [periplasm] | several | - | - | -
L-Rhamnose diffusion extracellular to periplasm | L-Rhamnose [extracellular space] ⇌ L-Rhamnose [periplasm] | several | - | - | -
L-rhamnose transport via proton symport, periplasmatic | H+ [periplasm] + L-Rhamnose [periplasm] ⇌ H+ [cytosol] + L-Rhamnose [cytosol] | several | - | - | -
SKF 104557 Carbamyl Glucuronide diffusion extracellular to periplasm | SKF 104557 Carbamyl Glucuronide [extracellular space] ⇌ SKF 104557 Carbamyl Glucuronide [periplasm] | several | - | - | -
Glucuronate transport in via proton symport SKF 104557 Carbamyl Glucuronide, periplasmatic | H+ [periplasm] + SKF 104557 Carbamyl Glucuronide [periplasm] → H+ [cytosol] + SKF 104557 Carbamyl Glucuronide [cytosol] | several | - | - | -
beta-glucuronidase reaction product export SKF 104557  (N-Despropyl Ropinirole), periplasmatic | SKF 104557 (N-Despropyl Ropinirole) [cytosol] → SKF 104557 (N-Despropyl Ropinirole) [periplasm] | several | - | - | -
SKF 104557  (N-Despropyl Ropinirole) diffusion extracellular to periplasm | SKF 104557 (N-Despropyl Ropinirole) [extracellular space] ⇌ SKF 104557 (N-Despropyl Ropinirole) [periplasm] | several | - | - | -
SKF 96990 Glucuronide diffusion extracellular to periplasm | SKF 96990 Glucuronide [extracellular space] ⇌ SKF 96990 Glucuronide [periplasm] | several | - | - | -
Glucuronate transport in via proton symport SKF 96990 Glucuronide, periplasmatic | H+ [periplasm] + SKF 96990 Glucuronide [periplasm] → H+ [cytosol] + SKF 96990 Glucuronide [cytosol] | several | - | - | -
beta-glucuronidase reaction product export SKF 96990, periplasmatic | SKF 96990 [cytosol] → SKF 96990 [periplasm] | several | - | - | -
SKF 96990 diffusion extracellular to periplasm | SKF 96990 [extracellular space] ⇌ SKF 96990 [periplasm] | several | - | - | -
SKF 89124 Glucuronide diffusion extracellular to periplasm | SKF 89124 Glucuronide [extracellular space] ⇌ SKF 89124 Glucuronide [periplasm] | several | - | - | -
Glucuronate transport in via proton symport SKF 89124 Glucuronide, periplasmatic | H+ [periplasm] + SKF 89124 Glucuronide [periplasm] → H+ [cytosol] + SKF 89124 Glucuronide [cytosol] | several | - | - | -
beta-glucuronidase reaction product export Hydroxy Ropinirole, periplasmatic | Hydroxy Ropinirole [cytosol] → Hydroxy Ropinirole [periplasm] | several | - | - | -
Hydroxy Ropinirole diffusion extracellular to periplasm | Hydroxy Ropinirole [extracellular space] ⇌ Hydroxy Ropinirole [periplasm] | several | - | - | -
rosuvastatin-glucuronide diffusion extracellular to periplasm | rosuvastatin-glucuronide [extracellular space] ⇌ rosuvastatin-glucuronide [periplasm] | several | - | - | -
Glucuronate transport in via proton symport rosuvastatin-glucuronide, periplasmatic | H+ [periplasm] + rosuvastatin-glucuronide [periplasm] → H+ [cytosol] + rosuvastatin-glucuronide [cytosol] | several | - | - | -
beta-glucuronidase reaction product export rosuvastatin, periplasmatic | rosuvastatin [cytosol] → rosuvastatin [periplasm] | several | - | - | -
rosuvastatin diffusion extracellular to periplasm | rosuvastatin [extracellular space] ⇌ rosuvastatin [periplasm] | several | - | - | -
R-6-Hydroxywarfarin Glucuronate diffusion extracellular to periplasm | R-6-Hydroxywarfarin Glucuronate [extracellular space] ⇌ R-6-Hydroxywarfarin Glucuronate [periplasm] | several | - | - | -
Glucuronate transport in via proton symport R-6-Hydroxywarfarin Glucuronate, periplasmatic | R-6-Hydroxywarfarin Glucuronate [periplasm] + H+ [periplasm] → R-6-Hydroxywarfarin Glucuronate [cytosol] + H+ [cytosol] | several | - | - | -
beta-glucuronidase reaction product export R-6-Hydroxywarfarin, periplasmatic | R-6-Hydroxywarfarin [cytosol] → R-6-Hydroxywarfarin [periplasm] | several | - | - | -
R-6-Hydroxywarfarin diffusion extracellular to periplasm | R-6-Hydroxywarfarin [extracellular space] ⇌ R-6-Hydroxywarfarin [periplasm] | several | - | - | -
R-7-Hydroxy Warfarin Glucuronate diffusion extracellular to periplasm | R-7-Hydroxy Warfarin Glucuronate [extracellular space] ⇌ R-7-Hydroxy Warfarin Glucuronate [periplasm] | several | - | - | -
Glucuronate transport in via proton symport R-7-Hydroxy Warfarin Glucuronate, periplasmatic | R-7-Hydroxy Warfarin Glucuronate [periplasm] + H+ [periplasm] → R-7-Hydroxy Warfarin Glucuronate [cytosol] + H+ [cytosol] | several | - | - | -
beta-glucuronidase reaction product export R-7-Hydroxywarfarin, periplasmatic | R-7-Hydroxywarfarin [cytosol] → R-7-Hydroxywarfarin [periplasm] | several | - | - | -
R-7-Hydroxywarfarin diffusion extracellular to periplasm | R-7-Hydroxywarfarin [extracellular space] ⇌ R-7-Hydroxywarfarin [periplasm] | several | - | - | -
R-8-Hydroxywarfarin Glucuronate diffusion extracellular to periplasm | R-8-Hydroxywarfarin Glucuronate [extracellular space] ⇌ R-8-Hydroxywarfarin Glucuronate [periplasm] | several | - | - | -
Glucuronate transport in via proton symport R-8-Hydroxywarfarin Glucuronate, periplasmatic | R-8-Hydroxywarfarin Glucuronate [periplasm] + H+ [periplasm] → R-8-Hydroxywarfarin Glucuronate [cytosol] + H+ [cytosol] | several | - | - | -
beta-glucuronidase reaction product export R-8-Hydroxywarfarin, periplasmatic | R-8-Hydroxywarfarin [cytosol] → R-8-Hydroxywarfarin [periplasm] | several | - | - | -
R-8-Hydroxywarfarin diffusion extracellular to periplasm | R-8-Hydroxywarfarin [extracellular space] ⇌ R-8-Hydroxywarfarin [periplasm] | several | - | - | -
Salicin diffusion extracellular to periplasm | Salicin [extracellular space] ⇌ Salicin [periplasm] | several | - | - | -
salicin transport via PEP:Pyr PTS, periplasmatic | Phosphoenolpyruvate [cytosol] + Salicin [periplasm] → Pyruvate [cytosol] + Salicin 6-phosphate [cytosol] | several | - | - | -
D-glucitol diffusion extracellular to periplasm | D-glucitol [extracellular space] ⇌ D-glucitol [periplasm] | several | - | - | -
D sorbitol transport via PEPPyr PTS, periplasmatic | Phosphoenolpyruvate [cytosol] + D-glucitol [periplasm] → Pyruvate [cytosol] + D-Sorbitol 6-phosphate [cytosol] | several | - | - | -
beta-glucuronidase reaction product export Sb-611855 (Intermediate Of M3), periplasmatic | Sb-611855 (Intermediate Of M3) [cytosol] → Sb-611855 (Intermediate Of M3) [periplasm] | several | - | - | -
Sb-611855 (Intermediate Of M3) diffusion extracellular to periplasm | Sb-611855 (Intermediate Of M3) [extracellular space] ⇌ Sb-611855 (Intermediate Of M3) [periplasm] | several | - | - | -
beta-glucuronidase reaction product export Sb_Y (Intermediate Of M4), periplasmatic | Sb_Y (Intermediate Of M4) [cytosol] → Sb_Y (Intermediate Of M4) [periplasm] | several | - | - | -
Sb_Y (Intermediate Of M4) diffusion extracellular to periplasm | Sb_Y (Intermediate Of M4) [extracellular space] ⇌ Sb_Y (Intermediate Of M4) [periplasm] | several | - | - | -
SCH 488128 diffusion extracellular to periplasm | SCH 488128 [extracellular space] ⇌ SCH 488128 [periplasm] | several | - | - | -
Glucuronate transport in via proton symport SCH 488128, periplasmatic | H+ [periplasm] + SCH 488128 [periplasm] → H+ [cytosol] + SCH 488128 [cytosol] | several | - | - | -
SCH 57871 Glucuronide diffusion extracellular to periplasm | SCH 57871 Glucuronide [extracellular space] ⇌ SCH 57871 Glucuronide [periplasm] | several | - | - | -

Subsystem: Transport, periplasmatic